# Cardiolipin Biosynthesis CL(14:1(11Z)/15:1(11Z)/15:1(11Z)/22:1(11Z)) (SMP0008945, PW009803)

Organism: Saccharomyces cerevisiae
Category: Metabolite Pathway / Metabolic

## Description
The biosynthesis of cardiolipin (CL) begins in the endoplasmic reticulum. Glycerone phosphate interacts with an NADPH resulting in the release of NADP and glycerol 3-phosphate. Glycerol 3-phosphate reacts with glycerol-3-phosphate O-acyltransferase resulting in the release of 1-acyl-sn-glycerol 3-phosphate (lysophosphatidic acid or LysoPA). The resulting compound reacts with an acyl-CoA via lysophosphatidate acyltransferase, resulting in the release of a phosphatidic acid (PA or 1,2-diacyl-sn-glycerol 3-phosphate). Phosphatidic acid is transported to the mitochondrial outer membrane. Once in, it gets transported into the mitochondrial inner membrane. The phosphatidic acid reacts with cytidine triphosphate through a phosphatidate cytidyltransferase resulting in the release of a CDP-diacylglycerol (CDP-DG). The resulting compound reacts with a glycerol 3-phosphate through a CDP-diacylglycerol-glycerol-3-phosphate 3-phosphatidyltransferase resulting in the release of cytidine monophosphate and phosphatidylglycerophosphate (PGP). PGP reacts with phosphatidylglycerophosphatase GEP4 resulting in the release of phosphatidylglycerol (PG). PG reacts with a CDP-DG through a cardiolipin synthase resulting in the release of CL and cytidine monophosphate. Cardiolipin remodelling begins with the removal of an acyl chain to form 1-monolysocardiolipin (1-MLCL) via the lipase Cld1p. This is followed by the enzyme Taz1p transferring an acyl chain from a phospholipid (e.g. phosphatidylcholine) to reform cardiolipin.

## Reactions
1. Hydrogen Ion + Glycerone phosphate + NADPH => NADP + Glycerol 3-phosphate
2. (2E)-Hexadecenoyl-CoA + Glycerol 3-phosphate => Coenzyme A + 1-palmitoylglycerol 3-phosphate; catalyst: Glycerol-3-phosphate O-acyltransferase (GPT2, SCT1)
3. Palmityl-CoA + 1-palmitoylglycerol 3-phosphate => Coenzyme A + PA(14:1(11Z)/15:1(11Z)); catalyst: oleoyl-CoA: lysophosphatidate acyltransferase (LOA1, ALE1, TGL4, SLC1, TGL5)
4. Transport: PA(14:1(11Z)/15:1(11Z)) [Mitochondrial Outer Membrane] => PA(14:1(11Z)/15:1(11Z)) [Inner Membrane]; transporter: Ups1/Mdm35p heterodimer (UPS1, MDM35)
5. Transport: PA(14:1(11Z)/15:1(11Z)) [Endoplasmic Reticulum] => PA(14:1(11Z)/15:1(11Z)) [Mitochondrial Outer Membrane]; transporter: ERMES COMPLEX (MMM1, MDM12, MDM10, MDM34)
6. PA(14:1(11Z)/15:1(11Z)) + Cytidine triphosphate + Hydrogen Ion => CDP-DG(14:1(11Z)/15:1(11Z)) + Pyrophosphate; catalyst: Phosphatidate cytidylyltransferase (CDS1, TAM41); EC 2.7.7.41
7. CDP-DG(14:1(11Z)/15:1(11Z)) + Glycerol 3-phosphate => Cytidine monophosphate + PGP(16:0/16:0) + Hydrogen Ion; catalyst: CDP-diacylglycerol--glycerol-3-phosphate 3-phosphatidyltransferase (PGS1); EC 2.7.8.5
8. Water + PGP(16:0/16:0) => PG(16:0/16:0) + Phosphate; catalyst: Phosphatidylglycerophosphatase GEP4, mitochondrial (GEP4); EC 3.1.3.27
9. PG(16:0/16:0) + CDP-DG(16:0/16:0) => Cytidine monophosphate + CL(14:1(11Z)/15:1(11Z)/15:1(11Z)/22:1(11Z)) + Hydrogen Ion; catalyst: Cardiolipin synthase (CMP-forming) (CRD1); EC 2.7.8.41
10. CL(14:1(11Z)/15:1(11Z)/15:1(11Z)/22:1(11Z)) => CL(14:1(11Z)/15:1(11Z)/15:1(11Z)/22:1(11Z)) (the change is not specified)
11. CL(14:1(11Z)/15:1(11Z)/15:1(11Z)/22:1(11Z)) => 1-MLCL(0:0/16:0/16:0/16:0); catalyst: lipase Cldp1 (CENPK1137D_3078)
12. 1-MLCL(0:0/16:0/16:0/16:0) => 2-MLCL(16:0/16:0/16:0/0:0)
13. 2-MLCL(16:0/16:0/16:0/0:0) => 2-MLCL(16:0/16:0/16:0/0:0) (the change is not specified)
14. 2-MLCL(16:0/16:0/16:0/0:0) => CL(14:1(11Z)/15:1(11Z)/15:1(11Z)/22:1(11Z)); catalyst: transacylase Taz1p (CENPK1137D_1833)

## Proteins
Glycerol-3-phosphate O-acyltransferase 2 (GPT2, P36148); Glycerol-3-phosphate O-acyltransferase 1 (SCT1, P32784); acyl-CoA:lyso-phospholipid acyltransferase (ALE1, Q08548); Probable 1-acyl-sn-glycerol-3-phosphate acyltransferase (SLC1, P33333); Lipase 4 (TGL4, P36165); Lysophosphatidic acid:oleoyl-CoA acyltransferase 1 (LOA1, Q06508); Lipase 5 (TGL5, Q12043); CDP-diacylglycerol--glycerol-3-phosphate 3-phosphatidyltransferase (PGS1, P25578); Phosphatidate cytidylyltransferase, mitochondrial (TAM41, P53230); Phosphatidylglycerophosphatase GEP4, mitochondrial (GEP4, P38812); Protein UPS1, mitochondrial (UPS1, Q05776); Mitochondrial distribution and morphology protein 34 (MDM34, P53083); Phosphatidate cytidylyltransferase (CDS1, P38221); Mitochondrial distribution and morphology protein 35 (MDM35, O60200); Maintenance of mitochondrial morphology protein 1 (MMM1, P41800); Mitochondrial distribution and morphology protein 10 (MDM10, P18409); Mitochondrial distribution and morphology protein 12 (MDM12, Q92328); Cardiolipin synthase (CMP-forming) (CRD1, Q07560); lipase Cldp1 (CENPK1137D_3078, N1P9W4); transacylase Taz1p (CENPK1137D_1833, N1NWI7)

## Metabolites
(2E)-Hexadecenoyl-CoA; 1-MLCL(0:0/16:0/16:0/16:0); 1-palmitoylglycerol 3-phosphate; 2-MLCL(16:0/16:0/16:0/0:0); CDP-DG(14:1(11Z)/15:1(11Z)); CDP-DG(16:0/16:0); CL(14:1(11Z)/15:1(11Z)/15:1(11Z)/22:1(11Z)); Coenzyme A; Cytidine monophosphate; Cytidine triphosphate; Glycerol 3-phosphate; Glycerone phosphate; Hydrogen Ion; NADP; NADPH; PA(14:1(11Z)/15:1(11Z)); PG(16:0/16:0); PGP(16:0/16:0); Palmityl-CoA; Phosphate; Pyrophosphate; Water

## References
PMID 8196651, PMID 7961476, PMID 15210723, PMID 7476212, PMID 8789261, PMID 9169874, PMID 11544256, PMID 8196765, PMID 24374639, PMID 7608137, PMID 1332308, PMID 8972579, PMID 820316